# Cardiolipin Biosynthesis CL(18:1(9Z)/16:0/20:5(5Z,8Z,11Z,14Z,17Z)/18:1(9Z)) (SMP0214178)

Organism: Homo sapiens
Category: Metabolite Pathway / Metabolic

## Summary
Cardiolipin (CL) is an important component of the inner mitochondrial membrane where it constitutes about 20% of the total lipid composition. It is essential for the optimal function of numerous enzymes that are involved in mitochondrial energy metabolism (Wikipedia). Cardiolipin biosynthesis occurs mainly in the mitochondria, but there also exists an alternative synthesis route for CDP-diacylglycerol that takes place in the endoplasmic reticulum. This second route may supplement this pathway. All membrane-localized enzymes are coloured dark green in the image. First, dihydroxyacetone phosphate (or glycerone phosphate) from glycolysis is used by the cytosolic enzyme glycerol-3-phosphate dehydrogenase [NAD(+)] to synthesize sn-glycerol 3-phosphate. Second, the mitochondrial outer membrane enzyme glycerol-3-phosphate acyltransferase esterifies an acyl-group to the sn-1 position of sn-glycerol 3-phosphate to form 1-acyl-sn-glycerol 3-phosphate (lysophosphatidic acid or LPA). Third, the enzyme 1-acyl-sn-glycerol-3-phosphate acyltransferase converts LPA into phosphatidic acid (PA or 1,2-diacyl-sn-glycerol 3-phosphate) by esterifying an acyl-group to the sn-2 position of the glycerol backbone. PA is then transferred to the inner mitochondrial membrane to continue cardiolipin synthesis. Fourth, magnesium-dependent phosphatidate cytidylyltransferase catalyzes the conversion of PA into CDP-diacylglycerol. Fifth, CDP-diacylglycerol--glycerol-3-phosphate 3-phosphatidyltransferase synthesizes phosphatidylglycerophosphate (PGP). Sixth, phosphatidylglycerophosphatase and protein-tyrosine phosphatase dephosphorylates PGP to form phosphatidylglycerol (PG). Last, cardiolipin synthase catalyzes the synthesis of cardiolipin by transferring a phosphatidyl group from a second CDP-diacylglycerol to PG. It requires a divalent metal cation cofactor.

## Reactions among these elements
1. Cytidine triphosphate + PA(18:1(9Z)/16:0) => Pyrophosphate + CDP-DG(18:1(9Z)/16:0); enzyme: Phosphatidate cytidylyltransferase 2 (CDS2)
2. Dihydroxyacetone phosphate + NADH => Glycerol 3-phosphate + NAD; enzyme: Glycerol-3-phosphate dehydrogenase [NAD(+)], cytoplasmic (GPD1)
3. CDP-DG(18:1(9Z)/16:0) + Glycerol 3-phosphate => PGP(18:1(9Z)/16:0) + Cytidine monophosphate; enzyme: CDP-diacylglycerol--glycerol-3-phosphate 3-phosphatidyltransferase, mitochondrial (PGS1)
4. Oleoyl-CoA + Glycerol 3-phosphate => Coenzyme A + LysoPA(18:1(9Z)/0:0); enzyme: Glycerol-3-phosphate acyltransferase (GPAM), glycerol-3-phosphate acyltransferase

## Proteins
Glycerol-3-phosphate dehydrogenase [NAD(+)], cytoplasmic (GPD1, P21695); 1-Acyl-sn-glycerol-3-phosphate acyltransferase epsilon (AGPAT5, Q9NUQ2); Phosphatidate cytidylyltransferase 2 (CDS2, O95674); CDP-diacylglycerol--glycerol-3-phosphate 3-phosphatidyltransferase, mitochondrial (PGS1, Q32NB8); Phosphatidylglycerophosphatase and protein-tyrosine phosphatase 1 (PTPMT1, Q8WUK0); Cardiolipin synthase (CRLS1, Q9UJA2); Glycerol-3-phosphate acyltransferase

## Genes in the diagram
GPAM

## Metabolites
CDP-DG(18:1(9Z)/16:0); Coenzyme A; Cytidine monophosphate; Cytidine triphosphate; Dihydroxyacetone phosphate; Glycerol 3-phosphate; Hydrogen Ion; LysoPA(18:1(9Z)/0:0); NAD; NADH; Oleoyl-CoA; PA(18:1(9Z)/16:0); PG(16:0/16:0); PGP(18:1(9Z)/16:0); Phosphate; Pyrophosphate; Water

## References
PMID 16678169, PMID 21173190, PMID 22409430, PMID 18238778, PMID 16460752, PMID 24549054, PMID 7772607, PMID 14702039, PMID 17974005